One subsystem of blankName (saracardoso/Metabolic_Models), a genome-scale metabolic model of Homo sapiens: 4034 reactions and 586 genes (part 4 of 21).

474. MAR06036
   (R)-3-hydroxybutanoate [cytosol] + acetate [extracellular] => (R)-3-hydroxybutanoate [extracellular] + acetate [cytosol]
   Genes: SLC16A8 or SLC16A6 or SLC16A7 or SLC16A3 or SLC16A1 or SLC16A4 or SLC16A5
   Evidence: PMID 12739169 Closed in the default model.

475. MAR06034
   acetate [cytosol] + butyrate [extracellular] => acetate [extracellular] + butyrate [cytosol]
   Genes: SLC16A8 or SLC16A6 or SLC16A7 or SLC16A3 or SLC16A1 or SLC16A4 or SLC16A5
   Evidence: PMID 12739169 Closed in the default model.

476. MAR06019
   butyrate [cytosol] + pyruvate [extracellular] => butyrate [extracellular] + pyruvate [cytosol]
   Genes: SLC16A8 or SLC16A6 or SLC16A7 or SLC16A3 or SLC16A1 or SLC16A4 or SLC16A5
   Evidence: PMID 12739169 Closed in the default model.

477. MAR00155
   butyrate [extracellular] => butyrate [cytosol]
   Genes: SLC27A6 or FABP3 or SLC27A1 or CD36 or SLC27A3 or FABP2 or FABP1 or FABP7 or FABP5 or SLC27A4 or FABP6 or FABP4 or FABP12 or FABP9 Closed in the default model.

478. MAR06039
   butyrate [cytosol] + formate [extracellular] => butyrate [extracellular] + formate [cytosol]
   Genes: SLC16A8 or SLC16A6 or SLC16A7 or SLC16A3 or SLC16A1 or SLC16A4 or SLC16A5
   Evidence: PMID 12739169 Closed in the default model.

479. MAR06012
   2-hydroxybutyrate [cytosol] + butyrate [extracellular] => 2-hydroxybutyrate [extracellular] + butyrate [cytosol]
   Genes: SLC16A8 or SLC16A6 or SLC16A7 or SLC16A3 or SLC16A1 or SLC16A4 or SLC16A5
   Evidence: PMID 12739169 Closed in the default model.

480. MAR06043
   butyrate [cytosol] + propanoate [extracellular] => butyrate [extracellular] + propanoate [cytosol]
   Genes: SLC16A8 or SLC16A6 or SLC16A7 or SLC16A3 or SLC16A1 or SLC16A4 or SLC16A5
   Evidence: PMID 12739169 Closed in the default model.

481. MAR06046
   acetoacetate [cytosol] + butyrate [extracellular] => acetoacetate [extracellular] + butyrate [cytosol]
   Genes: SLC16A8 or SLC16A6 or SLC16A7 or SLC16A3 or SLC16A1 or SLC16A4 or SLC16A5
   Evidence: PMID 12739169 Closed in the default model.

482. MAR06051
   butyrate [cytosol] + retinoate [extracellular] => butyrate [extracellular] + retinoate [cytosol]
   Genes: SLC16A8 or SLC16A6 or SLC16A7 or SLC16A3 or SLC16A1 or SLC16A4 or SLC16A5
   Evidence: PMID 12739169 Closed in the default model.

483. MAR06048
   butyrate [extracellular] + L-lactate [cytosol] => butyrate [cytosol] + L-lactate [extracellular]
   Genes: SLC16A8 or SLC16A6 or SLC16A7 or SLC16A3 or SLC16A1 or SLC16A4 or SLC16A5
   Evidence: PMID 12739169 Closed in the default model.

484. Butyrate Mitochondrial Transport via Proton Symport, Reversible
   butyrate [cytosol] + H+ [cytosol] <=> H+ [mitochondria] + butyrate [mitochondria]
   Genes: SLC16A1

485. Butyrate Transport via Proton Symport, Reversible
   butyrate [extracellular] + H+ [extracellular] <=> butyrate [cytosol] + H+ [cytosol]
   Genes: SLC16A1
   Evidence: PMID 10510291, 11827462, 12739169, 7835905, 8476015, 9508842, 9649795, 9824713

486. MAR06011
   2-hydroxybutyrate [cytosol] + L-lactate [extracellular] => 2-hydroxybutyrate [extracellular] + L-lactate [cytosol]
   Genes: SLC16A8 or SLC16A6 or SLC16A7 or SLC16A3 or SLC16A1 or SLC16A4 or SLC16A5
   Evidence: PMID 12739169 Closed in the default model.

487. MAR06042
   L-lactate [cytosol] + propanoate [extracellular] <=> L-lactate [extracellular] + propanoate [cytosol]
   Genes: SLC16A8 or SLC16A6 or SLC16A7 or SLC16A3 or SLC16A1 or SLC16A4 or SLC16A5
   Evidence: PMID 12739169

488. MAR08515
   L-lactate [extracellular] + Na+ [extracellular] => L-lactate [cytosol] + Na+ [cytosol]
   Genes: SLC5A8 Closed in the default model.

489. MAR06049
   L-lactate [cytosol] + retinoate [extracellular] => L-lactate [extracellular] + retinoate [cytosol]
   Genes: SLC16A8 or SLC16A6 or SLC16A7 or SLC16A3 or SLC16A1 or SLC16A4 or SLC16A5
   Evidence: PMID 12739169 Closed in the default model.

490. Transport of 15-Keto-Prostaglandin F2A, Lactate Antiport, EC 3.1.1.4
   L-lactate [extracellular] + 15-Keto-Prostaglandin F2A [cytosol] <=> L-lactate [cytosol] + 15-Keto-Prostaglandin F2A [extracellular]
   Evidence: PMID 11997326

491. MAR09622
   L-lactate [cytosol] + urate [extracellular] => L-lactate [extracellular] + urate [cytosol]
   Genes: SLC22A12 Closed in the default model.

492. Transport of Prostaglandin J2, Lactate Antiport
   L-lactate [extracellular] + prostaglandin J2 [cytosol] <=> L-lactate [cytosol] + prostaglandin J2 [extracellular]
   Evidence: PMID 11997326

493. MAR05411
   H+ [cytosol] + L-lactate [cytosol] <=> H+ [mitochondria] + L-lactate [mitochondria]
   Genes: SLC16A1
   Evidence: PMID 12811560, 18305372

494. MAR03007
   H+ [cytosol] + L-lactate [cytosol] <=> H+ [peroxisome] + L-lactate [peroxisome]
   Genes: SLC16A1
   Evidence: PMID 12739169, 18305372

495. Lactate Transport
   L-lactate [peroxisome] => L-lactate [cytosol]
   Evidence: PMID 17173541 Closed in the default model.

496. Transport of L-Lactate via Diffusion, Mitochondrial, EC 2.3.1.21
   L-lactate [cytosol] => L-lactate [mitochondria]
   Genes: AQP9
   Evidence: PMID 12096044, 16126913, 9733774 Closed in the default model.

497. Transport of Prostaglandin E3, Lactate Antiport
   L-lactate [extracellular] + prostaglandin E3 [cytosol] <=> L-lactate [cytosol] + prostaglandin E3 [extracellular]
   Evidence: PMID 11997326

498. Transport of 6-Oxo-Prostaglandin F1Alpha, Lactate Antiport
   6-oxo-prostaglandin F1alpha [cytosol] + L-lactate [extracellular] <=> L-lactate [cytosol] + 6-oxo-prostaglandin F1alpha [extracellular]
   Evidence: PMID 11997326

499. Transport of 15-Deoxy-Pgd2, Antiport with Lactate
   15-deoxy-PGD2 [cytosol] + L-lactate [extracellular] <=> L-lactate [cytosol] + 15-deoxy-PGD2 [extracellular]
   Evidence: PMID 11997326

500. MAR06193
   glutathionyl-leukotriene C4 [cytosol] + HCO3- [cytosol] + prostaglandin E3 [extracellular] => glutathionyl-leukotriene C4 [extracellular] + HCO3- [extracellular] + prostaglandin E3 [cytosol]
   Genes: SLCO1B1
   Evidence: PMID 14579113, 11076396 Closed in the default model.

501. MAR06269
   prostaglandin E3 [cytosol] => prostaglandin E3 [extracellular]
   Evidence: PMID 12883891, 12856180, 11023036, 1554704, 18021224, 4553030, 793184, 8725559, 8781017, 12739169 Closed in the default model.

502. MAR06194
   HCO3- [cytosol] + prostaglandin E3 [extracellular] + S-glutathionyl-2-4-dinitrobenzene [cytosol] => HCO3- [extracellular] + prostaglandin E3 [cytosol] + S-glutathionyl-2-4-dinitrobenzene [extracellular]
   Genes: SLCO1B1
   Evidence: PMID 14579113, 11076396 Closed in the default model.

503. Transport of Prostaglandin E3, Intracellular
   prostaglandin E3 [nucleus] <=> prostaglandin E3 [cytosol]

504. MAR06195
   HCO3- [cytosol] + prostaglandin E3 [extracellular] + S-glutathionyl-ethacrynic acid [cytosol] => HCO3- [extracellular] + prostaglandin E3 [cytosol] + S-glutathionyl-ethacrynic acid [extracellular]
   Genes: SLCO1B1
   Evidence: PMID 14579113, 11076396 Closed in the default model.

505. MAR06234
   GSH [cytosol] + HCO3- [cytosol] + prostaglandin E3 [extracellular] => GSH [extracellular] + HCO3- [extracellular] + prostaglandin E3 [cytosol]
   Genes: SLCO2A1
   Evidence: PMID 11076394, 11076396, 14579113 Closed in the default model.

506. MAR05446
   ATP [cytosol] + H2O [cytosol] + urate [cytosol] => ADP [cytosol] + H+ [cytosol] + Pi [cytosol] + urate [extracellular]
   Genes: ABCC4
   Evidence: PMID 16586096 Closed in the default model.

507. MAR09198
   urate [extracellular] => urate [cytosol]
   Genes: SLC2A9 Closed in the default model.

508. MAR08721
   retinoate [cytosol] => retinoate [extracellular] Closed in the default model.

509. MAR06020
   pyruvate [cytosol] + retinoate [extracellular] => pyruvate [extracellular] + retinoate [cytosol]
   Genes: SLC16A8 or SLC16A6 or SLC16A7 or SLC16A3 or SLC16A1 or SLC16A4 or SLC16A5
   Evidence: PMID 12739169 Closed in the default model.

510. MAR04928
   H+ [extracellular] + pyruvate [extracellular] => H+ [cytosol] + pyruvate [cytosol]
   Genes: SLC16A8 or SLC16A6 or SLC16A7 or SLC16A3 or SLC16A1 or SLC16A4 or SLC16A5
   Evidence: PMID 12739169, 18305372 Closed in the default model.

511. MAR04926
   H+ [cytosol] + pyruvate [cytosol] => H+ [mitochondria] + pyruvate [mitochondria]
   Genes: MPC1 or MPC2 or MPC1L
   Evidence: PMID 12739169, 18305372

512. MAR05426
   acetoacetate [cytosol] + pyruvate [mitochondria] => acetoacetate [mitochondria] + pyruvate [cytosol] Closed in the default model.

513. MAR04930
   H+ [cytosol] + pyruvate [cytosol] <=> H+ [peroxisome] + pyruvate [peroxisome]
   Genes: SLC16A8 or SLC16A6 or SLC16A7 or SLC16A3 or SLC16A1 or SLC16A4 or SLC16A5
   Evidence: PMID 12739169, 18305372

514. MAR06017
   propanoate [cytosol] + pyruvate [extracellular] => propanoate [extracellular] + pyruvate [cytosol]
   Genes: SLC16A8 or SLC16A6 or SLC16A7 or SLC16A3 or SLC16A1 or SLC16A4 or SLC16A5
   Evidence: PMID 12739169 Closed in the default model.

515. MAR06010
   2-hydroxybutyrate [cytosol] + propanoate [extracellular] => 2-hydroxybutyrate [extracellular] + propanoate [cytosol]
   Genes: SLC16A8 or SLC16A6 or SLC16A7 or SLC16A3 or SLC16A1 or SLC16A4 or SLC16A5
   Evidence: PMID 12739169 Closed in the default model.

516. MAR06044
   propanoate [cytosol] + retinoate [extracellular] => propanoate [extracellular] + retinoate [cytosol]
   Genes: SLC16A8 or SLC16A6 or SLC16A7 or SLC16A3 or SLC16A1 or SLC16A4 or SLC16A5
   Evidence: PMID 12739169 Closed in the default model.

517. MAR06045
   (R)-3-hydroxybutanoate [cytosol] + propanoate [extracellular] => (R)-3-hydroxybutanoate [extracellular] + propanoate [cytosol]
   Genes: SLC16A8 or SLC16A6 or SLC16A7 or SLC16A3 or SLC16A1 or SLC16A4 or SLC16A5
   Evidence: PMID 12739169 Closed in the default model.

518. Propionate Transport, Diffusion
   propanoate [cytosol] => propanoate [mitochondria]
   Evidence: PMID 8135845 Closed in the default model.

519. Propionate Transport, Diffusion
   propanoate [extracellular] => propanoate [cytosol]
   Evidence: PMID 8135845 Closed in the default model.

520. Propionate Transport by Smct1
   Na+ [extracellular] + propanoate [extracellular] => Na+ [cytosol] + propanoate [cytosol]
   Genes: SLC5A8 Closed in the default model.

521. MAR08722
   retinoate [cytosol] => retinoate [endoplasmic reticulum]

522. Pyruvate Transport by Smct1
   Na+ [extracellular] + pyruvate [extracellular] => Na+ [cytosol] + pyruvate [cytosol]
   Genes: SLC5A8 Closed in the default model.

523. MAR06035
   acetate [cytosol] + retinoate [extracellular] => acetate [extracellular] + retinoate [cytosol]
   Genes: SLC16A8 or SLC16A6 or SLC16A7 or SLC16A3 or SLC16A1 or SLC16A4 or SLC16A5
   Evidence: PMID 12739169 Closed in the default model.

524. MAR06053
   (R)-3-hydroxybutanoate [cytosol] + retinoate [extracellular] => (R)-3-hydroxybutanoate [extracellular] + retinoate [cytosol]
   Genes: SLC16A8 or SLC16A6 or SLC16A7 or SLC16A3 or SLC16A1 or SLC16A4 or SLC16A5
   Evidence: PMID 12739169 Closed in the default model.

525. MAR06052
   (R)-3-hydroxybutanoate [cytosol] + butyrate [extracellular] => (R)-3-hydroxybutanoate [extracellular] + butyrate [cytosol]
   Genes: SLC16A8 or SLC16A6 or SLC16A7 or SLC16A3 or SLC16A1 or SLC16A4 or SLC16A5
   Evidence: PMID 12739169 Closed in the default model.

526. Butyrate Transport by Smct1
   butyrate [extracellular] + Na+ [extracellular] => butyrate [cytosol] + Na+ [cytosol]
   Genes: SLC5A8 Closed in the default model.

527. MAR08670
   2 chloride [extracellular] + formate [cytosol] => 2 chloride [cytosol] + formate [extracellular]
   Genes: SLC26A6

528. MAR06041
   (R)-3-hydroxybutanoate [cytosol] + formate [extracellular] => (R)-3-hydroxybutanoate [extracellular] + formate [cytosol]
   Genes: SLC16A8 or SLC16A6 or SLC16A7 or SLC16A3 or SLC16A1 or SLC16A4 or SLC16A5
   Evidence: PMID 12739169 Closed in the default model.

529. MAR04944
   formate [cytosol] <=> formate [mitochondria]
   Genes: SLC19A1
   Evidence: PMID 11300510, 16171773, 18288723, 3768436, 911815

530. MAR08871
   formate [cytosol] <=> formate [nucleus]

531. MAR04942
   formate [cytosol] <=> formate [endoplasmic reticulum]
   Genes: SLC19A1
   Evidence: PMID 11300510, 16171773, 18288723, 3768436, 911815

532. MAR05292
   acetate [cytosol] <=> acetate [mitochondria]
   Genes: SLC16A12 or SLC16A9 or SLC16A13
   Evidence: PMID 11004451, 911815

533. MAR09679
   acetate [peroxisome] <=> acetate [cytosol]

534. MAR08496
   acetate [cytosol] <=> acetate [Golgi apparatus]
   Genes: SLC16A12 or SLC16A9 or SLC16A13

535. Acetate Mitochondrial Transport via Proton Symport, EC 2.1.1.4
   acetate [cytosol] + H+ [cytosol] => acetate [mitochondria] + H+ [mitochondria]
   Evidence: PMID 10198029, 15755952 Closed in the default model.

536. MAR06168
   HCO3- [cytosol] + prostaglandin A2 [extracellular] + S-glutathionyl-ethacrynic acid [cytosol] => HCO3- [extracellular] + prostaglandin A2 [cytosol] + S-glutathionyl-ethacrynic acid [extracellular]
   Genes: SLCO1B1
   Evidence: PMID 14579113, 11076396 Closed in the default model.

537. MAR06225
   GSH [cytosol] + HCO3- [cytosol] + prostaglandin A2 [extracellular] => GSH [extracellular] + HCO3- [extracellular] + prostaglandin A2 [cytosol]
   Genes: SLCO2A1
   Evidence: PMID 11076394, 11076396, 14579113 Closed in the default model.

538. MAR06169
   glutathionyl-leukotriene C4 [cytosol] + HCO3- [cytosol] + prostaglandin B1 [extracellular] => glutathionyl-leukotriene C4 [extracellular] + HCO3- [extracellular] + prostaglandin B1 [cytosol]
   Genes: SLCO1B1
   Evidence: PMID 14579113, 11076396 Closed in the default model.

539. MAR06261
   prostaglandin B1 [cytosol] => prostaglandin B1 [extracellular]
   Genes: SLC22A10
   Evidence: PMID 12883891, 12856180, 11023036, 1554704, 18021224, 4553030, 793184, 8725559, 8781017, 12739169 Closed in the default model.

540. MAR06170
   HCO3- [cytosol] + prostaglandin B1 [extracellular] + S-glutathionyl-2-4-dinitrobenzene [cytosol] => HCO3- [extracellular] + prostaglandin B1 [cytosol] + S-glutathionyl-2-4-dinitrobenzene [extracellular]
   Genes: SLCO1B1
   Evidence: PMID 14579113, 11076396 Closed in the default model.

541. MAR06171
   HCO3- [cytosol] + prostaglandin B1 [extracellular] + S-glutathionyl-ethacrynic acid [cytosol] => HCO3- [extracellular] + prostaglandin B1 [cytosol] + S-glutathionyl-ethacrynic acid [extracellular]
   Genes: SLCO1B1
   Evidence: PMID 14579113, 11076396 Closed in the default model.

542. MAR06226
   GSH [cytosol] + HCO3- [cytosol] + prostaglandin B1 [extracellular] => GSH [extracellular] + HCO3- [extracellular] + prostaglandin B1 [cytosol]
   Genes: SLCO2A1
   Evidence: PMID 11076394, 11076396, 14579113 Closed in the default model.

543. MAR06175
   glutathionyl-leukotriene C4 [cytosol] + HCO3- [cytosol] + prostaglandin C1 [extracellular] => glutathionyl-leukotriene C4 [extracellular] + HCO3- [extracellular] + prostaglandin C1 [cytosol]
   Genes: SLCO1B1
   Evidence: PMID 14579113, 11076396 Closed in the default model.

544. MAR06263
   prostaglandin C1 [cytosol] => prostaglandin C1 [extracellular]
   Genes: SLC22A10
   Evidence: PMID 12883891, 12856180, 11023036, 1554704, 18021224, 4553030, 793184, 8725559, 8781017, 12739169 Closed in the default model.

545. MAR06176
   HCO3- [cytosol] + prostaglandin C1 [extracellular] + S-glutathionyl-2-4-dinitrobenzene [cytosol] => HCO3- [extracellular] + prostaglandin C1 [cytosol] + S-glutathionyl-2-4-dinitrobenzene [extracellular]
   Genes: SLCO1B1
   Evidence: PMID 14579113, 11076396 Closed in the default model.

546. MAR06177
   HCO3- [cytosol] + prostaglandin C1 [extracellular] + S-glutathionyl-ethacrynic acid [cytosol] => HCO3- [extracellular] + prostaglandin C1 [cytosol] + S-glutathionyl-ethacrynic acid [extracellular]
   Genes: SLCO1B1
   Evidence: PMID 14579113, 11076396 Closed in the default model.

547. MAR06228
   GSH [cytosol] + HCO3- [cytosol] + prostaglandin C1 [extracellular] => GSH [extracellular] + HCO3- [extracellular] + prostaglandin C1 [cytosol]
   Genes: SLCO2A1
   Evidence: PMID 11076394, 11076396, 14579113 Closed in the default model.

548. MAR06178
   glutathionyl-leukotriene C4 [cytosol] + HCO3- [cytosol] + prostaglandin C2 [extracellular] => glutathionyl-leukotriene C4 [extracellular] + HCO3- [extracellular] + prostaglandin C2 [cytosol]
   Genes: SLCO1B1
   Evidence: PMID 14579113, 11076396 Closed in the default model.

549. MAR06264
   prostaglandin C2 [cytosol] => prostaglandin C2 [extracellular]
   Genes: SLC22A10
   Evidence: PMID 12883891, 12856180, 11023036, 1554704, 18021224, 4553030, 793184, 8725559, 8781017, 12739169 Closed in the default model.

550. MAR06179
   HCO3- [cytosol] + prostaglandin C2 [extracellular] + S-glutathionyl-2-4-dinitrobenzene [cytosol] => HCO3- [extracellular] + prostaglandin C2 [cytosol] + S-glutathionyl-2-4-dinitrobenzene [extracellular]
   Genes: SLCO1B1
   Evidence: PMID 14579113, 11076396 Closed in the default model.

551. MAR06180
   HCO3- [cytosol] + prostaglandin C2 [extracellular] + S-glutathionyl-ethacrynic acid [cytosol] => HCO3- [extracellular] + prostaglandin C2 [cytosol] + S-glutathionyl-ethacrynic acid [extracellular]
   Genes: SLCO1B1
   Evidence: PMID 14579113, 11076396 Closed in the default model.

552. MAR06229
   GSH [cytosol] + HCO3- [cytosol] + prostaglandin C2 [extracellular] => GSH [extracellular] + HCO3- [extracellular] + prostaglandin C2 [cytosol]
   Genes: SLCO2A1
   Evidence: PMID 11076394, 11076396, 14579113 Closed in the default model.

553. MAR06181
   glutathionyl-leukotriene C4 [cytosol] + HCO3- [cytosol] + prostaglandin D1 [extracellular] => glutathionyl-leukotriene C4 [extracellular] + HCO3- [extracellular] + prostaglandin D1 [cytosol]
   Genes: SLCO1B1
   Evidence: PMID 14579113, 11076396 Closed in the default model.

554. MAR06265
   prostaglandin D1 [cytosol] => prostaglandin D1 [extracellular]
   Genes: SLC22A10
   Evidence: PMID 12883891, 12856180, 11023036, 1554704, 18021224, 4553030, 793184, 8725559, 8781017, 12739169 Closed in the default model.

555. MAR06182
   HCO3- [cytosol] + prostaglandin D1 [extracellular] + S-glutathionyl-2-4-dinitrobenzene [cytosol] => HCO3- [extracellular] + prostaglandin D1 [cytosol] + S-glutathionyl-2-4-dinitrobenzene [extracellular]
   Genes: SLCO1B1
   Evidence: PMID 14579113, 11076396 Closed in the default model.

556. MAR06183
   HCO3- [cytosol] + prostaglandin D1 [extracellular] + S-glutathionyl-ethacrynic acid [cytosol] => HCO3- [extracellular] + prostaglandin D1 [cytosol] + S-glutathionyl-ethacrynic acid [extracellular]
   Genes: SLCO1B1
   Evidence: PMID 14579113, 11076396 Closed in the default model.

557. MAR06230
   GSH [cytosol] + HCO3- [cytosol] + prostaglandin D1 [extracellular] => GSH [extracellular] + HCO3- [extracellular] + prostaglandin D1 [cytosol]
   Genes: SLCO2A1
   Evidence: PMID 11076394, 11076396, 14579113 Closed in the default model.

558. MAR06187
   glutathionyl-leukotriene C4 [cytosol] + HCO3- [cytosol] + prostaglandin D3 [extracellular] => glutathionyl-leukotriene C4 [extracellular] + HCO3- [extracellular] + prostaglandin D3 [cytosol]
   Genes: SLCO1B1
   Evidence: PMID 14579113, 11076396 Closed in the default model.

559. MAR06267
   prostaglandin D3 [cytosol] => prostaglandin D3 [extracellular]
   Genes: SLC22A10
   Evidence: PMID 12883891, 12856180, 11023036, 1554704, 18021224, 4553030, 793184, 8725559, 8781017, 12739169 Closed in the default model.

560. MAR06188
   HCO3- [cytosol] + prostaglandin D3 [extracellular] + S-glutathionyl-2-4-dinitrobenzene [cytosol] => HCO3- [extracellular] + prostaglandin D3 [cytosol] + S-glutathionyl-2-4-dinitrobenzene [extracellular]
   Genes: SLCO1B1
   Evidence: PMID 14579113, 11076396 Closed in the default model.

561. MAR06189
   HCO3- [cytosol] + prostaglandin D3 [extracellular] + S-glutathionyl-ethacrynic acid [cytosol] => HCO3- [extracellular] + prostaglandin D3 [cytosol] + S-glutathionyl-ethacrynic acid [extracellular]
   Genes: SLCO1B1
   Evidence: PMID 14579113, 11076396 Closed in the default model.

562. MAR06232
   GSH [cytosol] + HCO3- [cytosol] + prostaglandin D3 [extracellular] => GSH [extracellular] + HCO3- [extracellular] + prostaglandin D3 [cytosol]
   Genes: SLCO2A1
   Evidence: PMID 11076394, 11076396, 14579113 Closed in the default model.

563. MAR06190
   glutathionyl-leukotriene C4 [cytosol] + HCO3- [cytosol] + prostaglandin E1 [extracellular] => glutathionyl-leukotriene C4 [extracellular] + HCO3- [extracellular] + prostaglandin E1 [cytosol]
   Genes: SLCO1B1
   Evidence: PMID 14579113, 11076396 Closed in the default model.

564. MAR08934
   ATP [cytosol] + H2O [cytosol] + prostaglandin E1 [cytosol] => ADP [cytosol] + H+ [cytosol] + Pi [cytosol] + prostaglandin E1 [extracellular]
   Genes: ABCC4 Closed in the default model.

565. MAR06191
   HCO3- [cytosol] + prostaglandin E1 [extracellular] + S-glutathionyl-2-4-dinitrobenzene [cytosol] => HCO3- [extracellular] + prostaglandin E1 [cytosol] + S-glutathionyl-2-4-dinitrobenzene [extracellular]
   Genes: SLCO1B1
   Evidence: PMID 14579113, 11076396 Closed in the default model.

566. MAR06192
   HCO3- [cytosol] + prostaglandin E1 [extracellular] + S-glutathionyl-ethacrynic acid [cytosol] => HCO3- [extracellular] + prostaglandin E1 [cytosol] + S-glutathionyl-ethacrynic acid [extracellular]
   Genes: SLCO1B1
   Evidence: PMID 14579113, 11076396 Closed in the default model.

567. MAR06233
   GSH [cytosol] + HCO3- [cytosol] + prostaglandin E1 [extracellular] => GSH [extracellular] + HCO3- [extracellular] + prostaglandin E1 [cytosol]
   Genes: SLCO2A1
   Evidence: PMID 11076394, 11076396, 14579113 Closed in the default model.

568. MAR06268
   prostaglandin E1 [extracellular] => prostaglandin E1 [cytosol]
   Genes: SLCO2A1 or SLCO3A1
   Evidence: PMID 12883891, 12856180, 11023036, 1554704, 18021224, 4553030, 793184, 8725559, 8781017, 12739169 Closed in the default model.

569. MAR08933
   HCO3- [cytosol] + prostaglandin E1 [extracellular] => HCO3- [extracellular] + prostaglandin E1 [cytosol]
   Genes: SLCO2A1

570. MAR06202
   glutathionyl-leukotriene C4 [cytosol] + HCO3- [cytosol] + prostaglandin F2beta [extracellular] => glutathionyl-leukotriene C4 [extracellular] + HCO3- [extracellular] + prostaglandin F2beta [cytosol]
   Genes: SLCO1B1
   Evidence: PMID 14579113, 11076396 Closed in the default model.

571. MAR06271
   prostaglandin F2beta [cytosol] => prostaglandin F2beta [extracellular]
   Genes: SLC22A10
   Evidence: PMID 12883891, 12856180, 11023036, 1554704, 18021224, 4553030, 793184, 8725559, 8781017, 12739169 Closed in the default model.

572. MAR06203
   HCO3- [cytosol] + prostaglandin F2beta [extracellular] + S-glutathionyl-2-4-dinitrobenzene [cytosol] => HCO3- [extracellular] + prostaglandin F2beta [cytosol] + S-glutathionyl-2-4-dinitrobenzene [extracellular]
   Genes: SLCO1B1
   Evidence: PMID 14579113, 11076396 Closed in the default model.

573. MAR06204
   HCO3- [cytosol] + prostaglandin F2beta [extracellular] + S-glutathionyl-ethacrynic acid [cytosol] => HCO3- [extracellular] + prostaglandin F2beta [cytosol] + S-glutathionyl-ethacrynic acid [extracellular]
   Genes: SLCO1B1
   Evidence: PMID 14579113, 11076396 Closed in the default model.

574. MAR06237
   GSH [cytosol] + HCO3- [cytosol] + prostaglandin F2beta [extracellular] => GSH [extracellular] + HCO3- [extracellular] + prostaglandin F2beta [cytosol]
   Genes: SLCO2A1
   Evidence: PMID 11076394, 11076396, 14579113 Closed in the default model.

575. MAR06205
   glutathionyl-leukotriene C4 [cytosol] + HCO3- [cytosol] + prostaglandin G2 [extracellular] => glutathionyl-leukotriene C4 [extracellular] + HCO3- [extracellular] + prostaglandin G2 [cytosol]
   Genes: SLCO1B1
   Evidence: PMID 14579113, 11076396 Closed in the default model.

576. MAR06272
   prostaglandin G2 [cytosol] => prostaglandin G2 [extracellular]
   Genes: SLC22A10
   Evidence: PMID 12883891, 12856180, 11023036, 1554704, 18021224, 4553030, 793184, 8725559, 8781017, 12739169 Closed in the default model.

577. MAR06206
   HCO3- [cytosol] + prostaglandin G2 [extracellular] + S-glutathionyl-2-4-dinitrobenzene [cytosol] => HCO3- [extracellular] + prostaglandin G2 [cytosol] + S-glutathionyl-2-4-dinitrobenzene [extracellular]
   Genes: SLCO1B1
   Evidence: PMID 14579113, 11076396 Closed in the default model.

578. MAR01306
   prostaglandin G2 [cytosol] => prostaglandin G2 [endoplasmic reticulum] Closed in the default model.

579. MAR06207
   HCO3- [cytosol] + prostaglandin G2 [extracellular] + S-glutathionyl-ethacrynic acid [cytosol] => HCO3- [extracellular] + prostaglandin G2 [cytosol] + S-glutathionyl-ethacrynic acid [extracellular]
   Genes: SLCO1B1
   Evidence: PMID 14579113, 11076396 Closed in the default model.

580. MAR06238
   GSH [cytosol] + HCO3- [cytosol] + prostaglandin G2 [extracellular] => GSH [extracellular] + HCO3- [extracellular] + prostaglandin G2 [cytosol]
   Genes: SLCO2A1
   Evidence: PMID 11076394, 11076396, 14579113 Closed in the default model.

581. MAR06208
   glutathionyl-leukotriene C4 [cytosol] + HCO3- [cytosol] + prostaglandin H2 [extracellular] => glutathionyl-leukotriene C4 [extracellular] + HCO3- [extracellular] + prostaglandin H2 [cytosol]
   Genes: SLCO1B1
   Evidence: PMID 14579113, 11076396 Closed in the default model.

582. MAR06273
   prostaglandin H2 [cytosol] => prostaglandin H2 [extracellular]
   Genes: SLC22A10
   Evidence: PMID 12883891, 12856180, 11023036, 1554704, 18021224, 4553030, 793184, 8725559, 8781017, 12739169 Closed in the default model.

583. MAR06209
   HCO3- [cytosol] + prostaglandin H2 [extracellular] + S-glutathionyl-2-4-dinitrobenzene [cytosol] => HCO3- [extracellular] + prostaglandin H2 [cytosol] + S-glutathionyl-2-4-dinitrobenzene [extracellular]
   Genes: SLCO1B1
   Evidence: PMID 14579113, 11076396 Closed in the default model.

584. MAR01311
   prostaglandin H2 [cytosol] => prostaglandin H2 [endoplasmic reticulum] Closed in the default model.

585. MAR06210
   HCO3- [cytosol] + prostaglandin H2 [extracellular] + S-glutathionyl-ethacrynic acid [cytosol] => HCO3- [extracellular] + prostaglandin H2 [cytosol] + S-glutathionyl-ethacrynic acid [extracellular]
   Genes: SLCO1B1
   Evidence: PMID 14579113, 11076396 Closed in the default model.

586. MAR06239
   GSH [cytosol] + HCO3- [cytosol] + prostaglandin H2 [extracellular] => GSH [extracellular] + HCO3- [extracellular] + prostaglandin H2 [cytosol]
   Genes: SLCO2A1
   Evidence: PMID 11076394, 11076396, 14579113 Closed in the default model.

587. MAR08936
   HCO3- [cytosol] + prostaglandin H2 [extracellular] => HCO3- [extracellular] + prostaglandin H2 [cytosol]
   Genes: SLCO2A1 Closed in the default model.

588. MAR06211
   glutathionyl-leukotriene C4 [cytosol] + HCO3- [cytosol] + prostaglandin I2 [extracellular] => glutathionyl-leukotriene C4 [extracellular] + HCO3- [extracellular] + prostaglandin I2 [cytosol]
   Genes: SLCO1B1
   Evidence: PMID 14579113, 11076396 Closed in the default model.

589. MAR06274
   prostaglandin I2 [cytosol] => prostaglandin I2 [extracellular]
   Genes: SLC22A10
   Evidence: PMID 12883891, 12856180, 11023036, 1554704, 18021224, 4553030, 793184, 8725559, 8781017, 12739169 Closed in the default model.

590. MAR06212
   HCO3- [cytosol] + prostaglandin I2 [extracellular] + S-glutathionyl-2-4-dinitrobenzene [cytosol] => HCO3- [extracellular] + prostaglandin I2 [cytosol] + S-glutathionyl-2-4-dinitrobenzene [extracellular]
   Genes: SLCO1B1
   Evidence: PMID 14579113, 11076396 Closed in the default model.

591. MAR01309
   prostaglandin I2 [cytosol] => prostaglandin I2 [endoplasmic reticulum] Closed in the default model.

592. Formation of Prostaglandin I2
   prostaglandin I2 => 15-Keto-Prostaglandin F2A  (cytosol)
   Evidence: PMID 21962087 Closed in the default model.

593. MAR06213
   HCO3- [cytosol] + prostaglandin I2 [extracellular] + S-glutathionyl-ethacrynic acid [cytosol] => HCO3- [extracellular] + prostaglandin I2 [cytosol] + S-glutathionyl-ethacrynic acid [extracellular]
   Genes: SLCO1B1
   Evidence: PMID 14579113, 11076396 Closed in the default model.

594. MAR06240
   GSH [cytosol] + HCO3- [cytosol] + prostaglandin I2 [extracellular] => GSH [extracellular] + HCO3- [extracellular] + prostaglandin I2 [cytosol]
   Genes: SLCO2A1
   Evidence: PMID 11076394, 11076396, 14579113 Closed in the default model.

595. MAR08937
   HCO3- [cytosol] + prostaglandin I2 [extracellular] => HCO3- [extracellular] + prostaglandin I2 [cytosol] Closed in the default model.

596. Resistance-Nodulation-Cell Division (Rnd) Tcdb:2.A.60.1.14
   glutathionyl-leukotriene C4 [cytosol] + HCO3- [cytosol] + Chenodeoxycholate [extracellular] => glutathionyl-leukotriene C4 [extracellular] + HCO3- [extracellular] + Chenodeoxycholate [cytosol]
   Genes: SLCO1A2
   Evidence: PMID 11076394, 11076396, 14579113 Closed in the default model.

597. ATP-Binding Cassette (ABC) Tcdb:3.A.1.208.2
   ATP [cytosol] + H2O [cytosol] + Chenodeoxycholate [cytosol] => ADP [cytosol] + H+ [cytosol] + Pi [cytosol] + Chenodeoxycholate [extracellular]
   Genes: ABCC2
   Evidence: PMID 14716480, 15209530, 15297262 Closed in the default model.

598. Glycoside-Pentoside-Hexuronide (Gph):Cation Symporter Tcdb:2.A.28.1.1
   2 Na+ [extracellular] + Chenodeoxycholate [extracellular] => 2 Na+ [cytosol] + Chenodeoxycholate [cytosol]
   Genes: SLC10A1
   Evidence: PMID 11076396, 11819755, 17404808, 6384004

599. Facilitated Diffusion
   Chenodeoxycholate [cytosol] => Chenodeoxycholate [endoplasmic reticulum]
   Evidence: PMID 15975683 Closed in the default model.

600. Formation of Sulfochenodeoxycholate
   PAPS + Chenodeoxycholate => H+ + PAP + sulfochenodeoxycholate  (cytosol)
   Genes: SULT2A1
   Evidence: PMID 19131563, 16949895

601. Resistance-Nodulation-Cell Division (Rnd) Tcdb:2.A.60.1.14
   HCO3- [cytosol] + S-glutathionyl-2-4-dinitrobenzene [cytosol] + Chenodeoxycholate [extracellular] => HCO3- [extracellular] + S-glutathionyl-2-4-dinitrobenzene [extracellular] + Chenodeoxycholate [cytosol]
   Genes: SLCO1A2
   Evidence: PMID 11076394, 11076396, 14579113 Closed in the default model.

602. Resistance-Nodulation-Cell Division (Rnd) Tcdb:2.A.60.1.14
   HCO3- [cytosol] + S-glutathionyl-ethacrynic acid [cytosol] + Chenodeoxycholate [extracellular] => HCO3- [extracellular] + S-glutathionyl-ethacrynic acid [extracellular] + Chenodeoxycholate [cytosol]
   Genes: SLCO1A2
   Evidence: PMID 11076394, 11076396, 14579113 Closed in the default model.

603. Resistance-Nodulation-Cell Division (Rnd) Tcdb:2.A.60.1.5
   glutathionyl-leukotriene C4 [cytosol] + HCO3- [cytosol] + 10-HETE [extracellular] => 10-HETE [cytosol] + glutathionyl-leukotriene C4 [extracellular] + HCO3- [extracellular]
   Genes: SLCO1B1
   Evidence: PMID 11076396, 14579113 Closed in the default model.

604. Transport of W-Hydroxyl Arachidonic Acid, Active Transport
   10-HETE [cytosol] + ATP [cytosol] + H2O [cytosol] => ADP [cytosol] + H+ [cytosol] + Pi [cytosol] + 10-HETE [extracellular]
   Evidence: PMID 24653705, 9831619, 5555776, 23104810 Closed in the default model.

605. Resistance-Nodulation-Cell Division (Rnd) Tcdb:2.A.60.1.5
   HCO3- [cytosol] + S-glutathionyl-2-4-dinitrobenzene [cytosol] + 10-HETE [extracellular] => 10-HETE [cytosol] + HCO3- [extracellular] + S-glutathionyl-2-4-dinitrobenzene [extracellular]
   Genes: SLCO1B1
   Evidence: PMID 11076396, 14579113 Closed in the default model.

606. Transport of W-Hydroxyl Arachidonic Acid, Diffusion
   10-HETE [cytosol] <=> 10-HETE [extracellular]

607. Resistance-Nodulation-Cell Division (Rnd) Tcdb:2.A.60.1.5
   HCO3- [cytosol] + S-glutathionyl-ethacrynic acid [cytosol] + 10-HETE [extracellular] => 10-HETE [cytosol] + HCO3- [extracellular] + S-glutathionyl-ethacrynic acid [extracellular]
   Genes: SLCO1B1
   Evidence: PMID 11076396, 14579113 Closed in the default model.

608. Resistance-Nodulation-Cell Division (Rnd) Tcdb:2.A.60.1.2
   GSH [cytosol] + HCO3- [cytosol] + 10-HETE [extracellular] => 10-HETE [cytosol] + GSH [extracellular] + HCO3- [extracellular]
   Genes: SLCO2A1
   Evidence: PMID 11076394, 11076396, 14579113 Closed in the default model.

609. Organic Anion Transporter 5 Utilized Transport
   10-HETE [extracellular] => 10-HETE [cytosol]
   Genes: SLC22A10
   Evidence: PMID 11023036, 12739169, 12856180, 12883891, 1554704, 18021224, 4553030, 793184, 8725559, 8781017 Closed in the default model.

610. MAR06251
   LTD4 [cytosol] => LTD4 [extracellular]
   Evidence: PMID 12883891, 12856180, 11023036, 1554704, 18021224, 4553030, 793184, 8725559, 8781017, 12739169 Closed in the default model.

611. MAR06140
   HCO3- [cytosol] + LTD4 [extracellular] + S-glutathionyl-2-4-dinitrobenzene [cytosol] => HCO3- [extracellular] + LTD4 [cytosol] + S-glutathionyl-2-4-dinitrobenzene [extracellular]
   Genes: SLCO1B1
   Evidence: PMID 14579113, 11076396 Closed in the default model.

612. MAR08553
   LTD4 [cytosol] => LTD4 [endoplasmic reticulum] Closed in the default model.

613. MAR06141
   HCO3- [cytosol] + LTD4 [extracellular] + S-glutathionyl-ethacrynic acid [cytosol] => HCO3- [extracellular] + LTD4 [cytosol] + S-glutathionyl-ethacrynic acid [extracellular]
   Genes: SLCO1B1
   Evidence: PMID 14579113, 11076396 Closed in the default model.

614. MAR06219
   GSH [cytosol] + HCO3- [cytosol] + LTD4 [extracellular] => GSH [extracellular] + HCO3- [extracellular] + LTD4 [cytosol]
   Genes: SLCO2A1
   Evidence: PMID 11076394, 11076396, 14579113 Closed in the default model.

615. MAR04868
   malate [cytosol] + sulfite [mitochondria] => malate [mitochondria] + sulfite [cytosol]
   Genes: SLC25A10
   Evidence: PMID 14598172, 10585886, 4424886, 4441366, 5099217, 8329439 Closed in the default model.

616. MAR06522
   malate [cytosol] + thiosulfate [mitochondria] => malate [mitochondria] + thiosulfate [cytosol]
   Genes: SLC25A10 Closed in the default model.

617. Transport Reaction for Malate
   malate [peroxisome] <=> malate [cytosol]
   Evidence: PMID 17173541

618. Transport of L-Malate
   malate [extracellular] <=> malate [cytosol]

619. MAR04862
   Pi [mitochondria] + succinate [cytosol] => Pi [cytosol] + succinate [mitochondria]
   Genes: SLC25A10
   Evidence: PMID 14598172, 10585886, 4424886, 4441366, 5099217, 8329439 Closed in the default model.

620. MAR04863
   succinate [cytosol] + sulfate [mitochondria] => succinate [mitochondria] + sulfate [cytosol]
   Genes: SLC25A10
   Evidence: PMID 14598172, 10585886, 4424886, 4441366, 5099217, 8329439 Closed in the default model.

621. MAR06987
   succinate [cytosol] <=> succinate [peroxisome]

622. Transport by Oat1/Oat3 into Extracellular Space
   AKG [cytosol] + 5-hydroxytryptophol [extracellular] <=> 5-hydroxytryptophol [cytosol] + AKG [extracellular]
   Genes: SLC22A8 or SLC22A6
   Evidence: PMID 14737013

623. Folate Transport by OATP
   folate [extracellular] + HCO3- [cytosol] => folate [cytosol] + HCO3- [extracellular]
   Genes: SLCO1A2 or SLCO1B1 Closed in the default model.

624. MAR07685
   hydroxide [extracellular] + THF [cytosol] <=> hydroxide [cytosol] + THF [extracellular]
   Genes: SLC19A1
   Evidence: PMID 9602167

625. MAR07686
   hydroxide [cytosol] + thiamin-P [extracellular] <=> hydroxide [extracellular] + thiamin-P [cytosol]
   Genes: SLC19A1
   Evidence: PMID 9602167

626. MAR07687
   3 hydroxide [extracellular] + thiamin-PPP [cytosol] => 3 hydroxide [cytosol] + thiamin-PPP [extracellular]
   Genes: SLC19A1
   Evidence: PMID 9602167

627. MAR08745
   hydroxide [cytosol] + thiamin-P [mitochondria] => hydroxide [mitochondria] + thiamin-P [cytosol] Closed in the default model.

628. Thiamine Monophosphate Transport in via Anion Antiport
   H2O [cytosol] + thiamin-P [extracellular] <=> H2O [extracellular] + thiamin-P [cytosol]
   Genes: SLC19A1
   Evidence: PMID 10542220, 14770311

629. Thiamine Monophosphate Transport, Mitochondrial
   H2O [mitochondria] + thiamin-P [cytosol] => H2O [cytosol] + thiamin-P [mitochondria]
   Evidence: PMID 12014993, 9755848 Closed in the default model.

630. Hydroxyprogesterone Transport, Antiport
   20alpha-hydroxy-4-pregnen-3-one [extracellular] + hydroxide [cytosol] <=> 20alpha-hydroxy-4-pregnen-3-one [cytosol] + hydroxide [extracellular]
   Genes: SLC19A1
   Evidence: PMID 17687501

631. MAR07977
   20alpha-hydroxy-4-pregnen-3-one [cytosol] => 20alpha-hydroxy-4-pregnen-3-one [extracellular] Closed in the default model.

632. Hydroxyprogesterone Transport, Active
   20alpha-hydroxy-4-pregnen-3-one [extracellular] + ATP [cytosol] + H2O [cytosol] + Na+ [extracellular] => 20alpha-hydroxy-4-pregnen-3-one [cytosol] + ADP [cytosol] + H+ [cytosol] + Na+ [cytosol] + Pi [cytosol]
   Evidence: PMID 14980004 Closed in the default model.

633. Transport of Trans-4-Coumarate, Extracellular
   4-coumarate [cytosol] + hydroxide [extracellular] <=> hydroxide [cytosol] + 4-coumarate [extracellular]
   Genes: SLC22A11
   Evidence: PMID 21538853, 17229912

Subsystem: Transport reactions